Pathway: Metabolic pathways - Castor canadensis (American beaver) (part 12 of 15)
KEGG pathway ccan01100
Organism: Castor canadensis (American beaver) (Eukaryotes > Animals > Mammals > Rodents)
The steps and any description are KEGG's general ones. This genome's genes are matched to them by orthology.

## Further reactions
  D-Galactose <=> Galactitol. D-Galactose + NADPH + H+ <=> Galactitol + NADP+ (R01095, EC 1.1.1.21). Catalysed by aldehyde reductase: 109691828, Akr1b1, 109702019.
  UDP-alpha-D-galactose <=> Lactose. UDP-alpha-D-galactose + D-Glucose <=> UDP + Lactose (R00503, EC 2.4.1.22). Catalysed by alpha-lactalbumin: Lalba (109703297); beta-1,4-galactosyltransferase 1: B4galt1; beta-1,4-galactosyltransferase 2: B4galt2.
  Lactose <=> alpha-D-Glucose + D-Galactose. Lactose + H2O <=> alpha-D-Glucose + D-Galactose (R01678, EC 3.2.1.23). Catalysed by beta-galactosidase: Glb1.
  Raffinose <=> Sucrose. Raffinose + H2O <=> D-Galactose + Sucrose (R01103, EC 3.2.1.22). Catalysed by alpha-galactosidase: Gla (109686187).
  Melibiose <=> D-Glucose. Melibiose + H2O <=> D-Galactose + D-Glucose (R01101, EC 3.2.1.22). Catalysed by alpha-galactosidase: Gla.
  D-Gal alpha 1->6D-Gal alpha 1->6D-Glucose <=> D-Galactose. D-Gal alpha 1->6D-Gal alpha 1->6D-Glucose + H2O <=> D-Galactose + Melibiose (R05549, EC 3.2.1.22). Catalysed by alpha-galactosidase: Gla.
  Raffinose <=> Stachyose. Stachyose + H2O <=> Raffinose + D-Galactose (R03634, EC 3.2.1.22). Catalysed by alpha-galactosidase: Gla.
  1-Alkyl-2-acylglycerol <=> 1-Alkyl-2-acylglycerophosphoethanolamine. CDP-ethanolamine + 1-Alkyl-2-acylglycerol <=> CMP + 1-Alkyl-2-acylglycerophosphoethanolamine (R06364, EC 2.7.8.1). Catalysed by ethanolaminephosphotransferase: Selenoi; choline/ethanolamine phosphotransferase: Cept1.
  sn-Glycerol 3-phosphate <=> Glycerone phosphate. sn-Glycerol 3-phosphate + NAD+ <=> Glycerone phosphate + NADH + H+ (R00842, EC 1.1.1.8). Catalysed by glycerol-3-phosphate dehydrogenase (NAD+): Gpd1 (109695417), Gpd1l (109699959).
  sn-Glycerol 3-phosphate <=> Glycerol. ATP + Glycerol <=> ADP + sn-Glycerol 3-phosphate (R00847, EC 2.7.1.30). Catalysed by glycerol kinase: Gk (109698408).
  sn-Glycerol 3-phosphate <=> Glycerone phosphate. sn-Glycerol 3-phosphate + FAD <=> Glycerone phosphate + FADH2 (R00848, EC 1.1.5.3). Catalysed by glycerol-3-phosphate dehydrogenase: Gpd2 (109700730).
  Acylglycerone phosphate <=> O-Alkylglycerone phosphate. Acylglycerone phosphate + Long-chain alcohol <=> O-Alkylglycerone phosphate + Long-chain acid anion (R04311, EC 2.5.1.26). Catalysed by alkyldihydroxyacetonephosphate synthase: 109684341, Agps (109694591).
  1-Alkyl-2-acetyl-sn-glycerol <=> 2-Acetyl-1-alkyl-sn-glycero-3-phosphocholine. CDP-choline + 1-Alkyl-2-acetyl-sn-glycerol <=> CMP + 2-Acetyl-1-alkyl-sn-glycero-3-phosphocholine (R04321, EC 2.7.8.2). Catalysed by diacylglycerol cholinephosphotransferase: Chpt1; choline/ethanolamine phosphotransferase: Cept1.
  2-Acetyl-1-alkyl-sn-glycero-3-phosphocholine <=> 1-Organyl-2-lyso-sn-glycero-3-phosphocholine. Acetyl-CoA + 1-Organyl-2-lyso-sn-glycero-3-phosphocholine <=> CoA + 2-Acetyl-1-alkyl-sn-glycero-3-phosphocholine (R03437, EC 2.3.1.67). Catalysed by lysophosphatidylcholine acyltransferase / lyso-PAF acetyltransferase: Lpcat1 (109678676), Lpcat2 (109690724), Lpcat1 (109698670); lysophospholipid acyltransferase: Lpcat4 (109689425).
  1-Organyl-2-lyso-sn-glycero-3-phosphocholine <=> 1-Radyl-2-acyl-sn-glycero-3-phosphocholine. Acyl-CoA + 1-Organyl-2-lyso-sn-glycero-3-phosphocholine <=> CoA + 1-Radyl-2-acyl-sn-glycero-3-phosphocholine (R03438, EC 2.3.1.23). Catalysed by lysophosphatidylcholine acyltransferase / lyso-PAF acetyltransferase: Lpcat1, Lpcat2.
  1-Organyl-2-lyso-sn-glycero-3-phosphocholine <=> 1-Radyl-2-acyl-sn-glycero-3-phosphocholine. 1-Radyl-2-acyl-sn-glycero-3-phosphocholine + H2O <=> 1-Organyl-2-lyso-sn-glycero-3-phosphocholine + Carboxylate (R07387, EC 3.1.1.4). Catalysed by secretory phospholipase A2: Pla2g2e, Pla2g12b, Pla2g10, Pla2g12a, Pla2g1b, Pla2g3, Pla2g2d, Pla2g5, Pla2g2f, Pla2g2a, 109698876, Pla2g2c; phospholipase B1, membrane-associated: Plb1; cytosolic phospholipase A2: Pla2g4d, Pla2g4f, Pla2g4a, Pla2g4e, 109697572, 109697577, 109697580, 109697581; calcium-independent phospholipase A2: Pla2g6; HRAS-like suppressor 3: 109683265, 109683273, 109683274.
  2-Acetyl-1-alkyl-sn-glycero-3-phosphocholine <=> 1-Organyl-2-lyso-sn-glycero-3-phosphocholine. 2-Acetyl-1-alkyl-sn-glycero-3-phosphocholine + H2O <=> 1-Organyl-2-lyso-sn-glycero-3-phosphocholine + Acetate (R04452, EC 3.1.1.47). Catalysed by platelet-activating factor acetylhydrolase: Pafah2 (109683075), Pla2g7 (109698385); platelet-activating factor acetylhydrolase IB subunit alpha: Pafah1b1 (109700978); platelet-activating factor acetylhydrolase IB subunit beta/gamma: Pafah1b2 (109676623), Pafah1b3 (109691861).
  1,2-Diacyl-sn-glycerol <=> Phosphatidate. ATP + 1,2-Diacyl-sn-glycerol <=> ADP + Phosphatidate (R02240, EC 2.7.1.107). Catalysed by diacylglycerol kinase (ATP): Dgkk (109675375), Dgkb (109676237), Dgkg (109690101), Dgkz (109692006), Dgkq (109693857), Dgkd (109695981), Dgke (109696714), Dgka (109698574), Dgkh (109700345).
  N-Acetyl-D-glucosamine 6-phosphate <=> D-Glucosamine 6-phosphate. N-Acetyl-D-glucosamine 6-phosphate + H2O <=> D-Glucosamine 6-phosphate + Acetate (R02059, EC 3.5.1.25). Catalysed by N-acetylglucosamine-6-phosphate deacetylase: 109689938, Amdhd2 (109689942).
  cis-4-Hydroxy-D-proline <=> 1-Pyrroline-4-hydroxy-2-carboxylate. cis-4-Hydroxy-D-proline + Oxygen <=> 1-Pyrroline-4-hydroxy-2-carboxylate + Hydrogen peroxide (R04221, EC 1.4.3.3). Catalysed by D-amino-acid oxidase: Dao.
  3-(Methylthio)propanoate <=> 1,2-Dihydroxy-5-(methylthio)pent-1-en-3-one. 1,2-Dihydroxy-5-(methylthio)pent-1-en-3-one + Oxygen <=> 3-(Methylthio)propanoate + Formate + CO (R07363, EC 1.13.11.53). Catalysed by 1,2-dihydroxy-3-keto-5-methylthiopentene dioxygenase: Adi1.
  Ethylene oxide <=> Ethylene glycol. Ethylene oxide + H2O <=> Ethylene glycol (R05842, EC 3.3.2.10). Catalysed by soluble epoxide hydrolase / lipid-phosphate phosphatase: Ephx2 (109683973).
  Phytic acid <=> 1-Diphosinositol pentakisphosphate. ATP + Phytic acid <=> ADP + 1-Diphosinositol pentakisphosphate (R05799, EC 2.7.4.24). Catalysed by inositol-hexakisphosphate/diphosphoinositol-pentakisphosphate 1-kinase: Ppip5k1 (109681437), 109689128, Ppip5k2 (109689133).
  1-Diphosinositol pentakisphosphate <=> 1D-myo-Inositol 1,5-bis(diphosphate) 2,3,4,6-tetrakisphosphate. ATP + 1-Diphosinositol pentakisphosphate <=> ADP + 1D-myo-Inositol 1,5-bis(diphosphate) 2,3,4,6-tetrakisphosphate (R10548, EC 2.7.4.21). Catalysed by inositol-hexakisphosphate 5-kinase: Ip6k3 (109686689), Ip6k2 (109691990), Ip6k1 (109692699).
  Phytic acid <=> 5-PP-InsP5. ATP + Phytic acid <=> ADP + 5-PP-InsP5 (R09087, EC 2.7.4.21). Catalysed by inositol-hexakisphosphate 5-kinase: Ip6k3, Ip6k2, Ip6k1.
  5-PP-InsP5 <=> 1D-myo-Inositol 1,5-bis(diphosphate) 2,3,4,6-tetrakisphosphate. ATP + 5-PP-InsP5 <=> ADP + 1D-myo-Inositol 1,5-bis(diphosphate) 2,3,4,6-tetrakisphosphate (R08964, EC 2.7.4.24). Catalysed by inositol-hexakisphosphate/diphosphoinositol-pentakisphosphate 1-kinase: Ppip5k1, 109689128, Ppip5k2.
  Calcidiol <=> Secalciferol. Calcidiol + 2 Reduced adrenal ferredoxin + 2 H+ + Oxygen <=> Secalciferol + 2 Oxidized adrenal ferredoxin + H2O (R09516, EC 1.14.15.16). Catalysed by vitamin D3 24-hydroxylase: Cyp24a1 (109694681).
  Calcitriol <=> Calcitetrol. Calcitriol + 2 Reduced adrenal ferredoxin + 2 H+ + Oxygen <=> Calcitetrol + 2 Oxidized adrenal ferredoxin + H2O (R09515, EC 1.14.15.16). Catalysed by vitamin D3 24-hydroxylase: Cyp24a1.
  1-Acylglycerol <=> 1-Acyl-sn-glycerol 3-phosphate. ATP + 1-Acylglycerol <=> ADP + 1-Acyl-sn-glycerol 3-phosphate (R02757, EC 2.7.1.94). Catalysed by acylglycerol kinase: Agk (109699053).
  1-Acylglycerol <=> 1,2-Diacyl-sn-glycerol. Acyl-CoA + 1-Acylglycerol <=> CoA + 1,2-Diacyl-sn-glycerol (R03755, EC 2.3.1.22). Catalysed by 2-acylglycerol O-acyltransferase 2: Mogat2 (109680680); 2-acylglycerol O-acyltransferase 1: Mogat1 (109698829).
  1-Acylglycerol <=> 1,2-Diacyl-sn-glycerol. 2,3-Dehydroacyl-CoA + 1-Acylglycerol <=> CoA + 1,2-Diacyl-sn-glycerol (R03756, EC 2.3.1.22). Catalysed by 2-acylglycerol O-acyltransferase 2: Mogat2; 2-acylglycerol O-acyltransferase 1: Mogat1.
  Lactosylceramide <=> Globotriaosylceramide. H2O + Globotriaosylceramide <=> D-Galactose + Lactosylceramide (R05961, EC 3.2.1.22). Catalysed by alpha-galactosidase: Gla.
  Globotriaosylceramide <=> Globoside. H2O + Globoside <=> N-Acetyl-D-galactosamine + Globotriaosylceramide (R05963, EC 3.2.1.52). Catalysed by hexosaminidase: Hexa, Hexb.
  Globoside <=> Galactosylgloboside. UDP-D-galactose + Globoside <=> UDP + Galactosylgloboside (R05964, EC 2.4.1.-). Catalysed by beta-1,3-galactosyltransferase 5: B3galt5.
  Galactosylgloboside <=> Monosialylgalactosylgloboside. CMP-N-acetylneuraminate + Galactosylgloboside <=> CMP + Monosialylgalactosylgloboside (R05967, EC 2.4.3.2). Catalysed by beta-galactoside alpha-2,3-sialyltransferase (sialyltransferase 4A): St3gal1; beta-galactoside alpha-2,3-sialyltransferase (sialyltransferase 4B): St3gal2.
  Monosialylgalactosylgloboside <=> V3(NeuAc)2-Gb5Cer. Monosialylgalactosylgloboside + CMP-N-acetylneuraminate <=> V3(NeuAc)2-Gb5Cer + CMP (R13175, EC 2.4.3.8). Catalysed by alpha-N-acetylneuraminate alpha-2,8-sialyltransferase (sialyltransferase 8A): St8sia1.
  Globoside <=> IV4-alpha-Gal-Gb4Cer. UDP-D-galactose + Globoside <=> UDP + IV4-alpha-Gal-Gb4Cer (R11376, EC 2.4.1.228). Catalysed by lactosylceramide 4-alpha-galactosyltransferase: A4galt.
  IV4-alpha-Gal-Gb4Cer <=> NORint. UDP-N-acetyl-D-galactosamine + IV4-alpha-Gal-Gb4Cer <=> UDP + NORint (R11379, EC 2.4.1.79). Catalysed by galactosylgalactosylglucosylceramide beta-D-acetylgalactosaminyltransferase: B3galnt1.
  NORint <=> NOR2 antigen. UDP-D-galactose + NORint <=> UDP + NOR2 antigen (R11377, EC 2.4.1.228). Catalysed by lactosylceramide 4-alpha-galactosyltransferase: A4galt.
  Lactosylceramide <=> iGb3-Cer. UDP-D-galactose + Lactosylceramide <=> UDP + iGb3-Cer (R11320, EC 2.4.1.87). Catalysed by alpha-1,3-galactosyltransferase 2: A3galt2 (109686855).
  GM3 <=> GM2. UDP-N-acetyl-D-galactosamine + GM3 <=> UDP + GM2 (R05939, EC 2.4.1.92). Catalysed by (N-Acetylneuraminyl)-galactosylglucosylceramide N-acetylgalactosaminyltransferase: B4galnt1 (109686096).
  GM2 <=> GM1. UDP-D-galactose + GM2 <=> UDP + GM1 (R05941, EC 2.4.1.62). Catalysed by ganglioside galactosyltransferase: B3galt4 (109686699).
  GM1 <=> GD1a. CMP-N-acetylneuraminate + GM1 <=> CMP + GD1a (R05942, EC 2.4.3.2). Catalysed by beta-galactoside alpha-2,3-sialyltransferase (sialyltransferase 4A): St3gal1; beta-galactoside alpha-2,3-sialyltransferase (sialyltransferase 4B): St3gal2.
  GD1a <=> GT1a. CMP-N-acetylneuraminate + GD1a <=> CMP + GT1a (R05943, EC 2.4.3.-). Catalysed by alpha-N-acetyl-neuraminate alpha-2,8-sialyltransferase (sialyltransferase 8E): St8sia5.
  GM2 <=> GM1. GM1 + H2O <=> GM2 + D-Galactose (R06010, EC 3.2.1.23). Catalysed by beta-galactosidase: Glb1.
  GM3 <=> GM2. GM2 + H2O <=> GM3 + N-Acetyl-D-galactosamine (R06004, EC 3.2.1.52). Catalysed by hexosaminidase: Hexa, Hexb.
  GD3 <=> GD2. UDP-N-acetyl-D-galactosamine + GD3 <=> UDP + GD2 (R05946, EC 2.4.1.92). Catalysed by (N-Acetylneuraminyl)-galactosylglucosylceramide N-acetylgalactosaminyltransferase: B4galnt1.
  GD2 <=> GD1b. UDP-D-galactose + GD2 <=> UDP + GD1b (R05948, EC 2.4.1.62). Catalysed by ganglioside galactosyltransferase: B3galt4.
  GD1b <=> GT1b. CMP-N-acetylneuraminate + GD1b <=> CMP + GT1b (R05949, EC 2.4.3.2). Catalysed by beta-galactoside alpha-2,3-sialyltransferase (sialyltransferase 4A): St3gal1; beta-galactoside alpha-2,3-sialyltransferase (sialyltransferase 4B): St3gal2.
  GT1b <=> GQ1b. CMP-N-acetylneuraminate + GT1b <=> CMP + GQ1b (R05950, EC 2.4.99.-). Catalysed by alpha-N-acetyl-neuraminate alpha-2,8-sialyltransferase (sialyltransferase 8E): St8sia5.
  GT3 <=> GT2. UDP-N-acetyl-D-galactosamine + GT3 <=> UDP + GT2 (R05952, EC 2.4.1.92). Catalysed by (N-Acetylneuraminyl)-galactosylglucosylceramide N-acetylgalactosaminyltransferase: B4galnt1.
  GT2 <=> GT1c. UDP-D-galactose + GT2 <=> UDP + GT1c (R05953, EC 2.4.1.62). Catalysed by ganglioside galactosyltransferase: B3galt4.
  Choline phosphate <=> Choline. Choline phosphate + H2O <=> Choline + Orthophosphate (R06871, EC 3.1.3.75). Catalysed by phosphoethanolamine/phosphocholine phosphatase: Phospho1 (109691393).
  Phosphatidylethanolamine <=> Phosphatidate. Phosphatidylethanolamine + H2O <=> Ethanolamine + Phosphatidate (R02051, EC 3.1.4.4). Catalysed by phospholipase D1/2: Pld2, Pld1; phospholipase D3/4: Pld3, Pld4.
  Phosphatidylethanolamine <=> Phosphatidylserine. Phosphatidylethanolamine + L-Serine <=> Phosphatidylserine + Ethanolamine (R07376, EC 2.7.8.29). Catalysed by phosphatidylserine synthase 2: Ptdss2 (109698239).
  CDP-diacylglycerol <=> Phosphatidylglycerophosphate. CDP-diacylglycerol + sn-Glycerol 3-phosphate <=> CMP + Phosphatidylglycerophosphate (R01801, EC 2.7.8.5). Catalysed by CDP-diacylglycerol---glycerol-3-phosphate 3-phosphatidyltransferase: Pgs1 (109683146).
  CDP-diacylglycerol + Phosphatidylglycerol <=> Cardiolipin. Phosphatidylglycerol + CDP-diacylglycerol <=> Cardiolipin + CMP (R02030, EC 2.7.8.41). Catalysed by cardiolipin synthase (CMP-forming): Crls1 (109688469).
  D-Glucose 6-phosphate <=> D-Glucose. ATP + D-Glucose <=> ADP + D-Glucose 6-phosphate (R00299, EC 2.7.1.1, 2.7.1.2). Catalysed by hexokinase: Hkdc1, Hk1, Hk3, Hk2; glucokinase: Gck.
  D-Glucose 6-phosphate <=> D-Glucose. D-Glucose 6-phosphate + H2O <=> D-Glucose + Orthophosphate (R00303, EC 3.1.3.9). Catalysed by glucose-6-phosphatase: G6pc1, G6pc2, G6pc3.
  D-Glucose 6-phosphate <=> D-Fructose 6-phosphate (R00771, EC 5.3.1.9). Catalysed by glucose-6-phosphate isomerase: Gpi.
  D-Glucose 6-phosphate <=> 1D-myo-Inositol 3-phosphate (R07324, EC 5.5.1.4). Catalysed by myo-inositol-1-phosphate synthase: Isyna1 (109676634).
  D-Ornithine <=> 5-Amino-2-oxopentanoic acid. D-Ornithine + H2O + Oxygen <=> 5-Amino-2-oxopentanoic acid + Ammonia + Hydrogen peroxide (R02457, EC 1.4.3.3). Catalysed by D-amino-acid oxidase: Dao.
  Lactosylceramide <=> Glucosylceramide. Lactosylceramide + H2O <=> Glucosylceramide + D-Galactose (R03355, EC 3.2.1.23). Catalysed by beta-galactosidase: Glb1.
  Lactosylceramide <=> GA2. UDP-N-acetyl-D-galactosamine + Lactosylceramide <=> UDP + GA2 (R05938, EC 2.4.1.92). Catalysed by (N-Acetylneuraminyl)-galactosylglucosylceramide N-acetylgalactosaminyltransferase: B4galnt1.
  GA2 <=> Asialo-GM1. UDP-D-galactose + GA2 <=> UDP + Asialo-GM1 (R05956, EC 2.4.1.62). Catalysed by ganglioside galactosyltransferase: B3galt4.
  Asialo-GM1 <=> GM1b. CMP-N-acetylneuraminate + Asialo-GM1 <=> CMP + GM1b (R05957, EC 2.4.3.2). Catalysed by beta-galactoside alpha-2,3-sialyltransferase (sialyltransferase 4A): St3gal1; beta-galactoside alpha-2,3-sialyltransferase (sialyltransferase 4B): St3gal2.
  GM1b <=> GD1c. CMP-N-acetylneuraminate + GM1b <=> CMP + GD1c (R05958). Catalysed by alpha-N-acetyl-neuraminate alpha-2,8-sialyltransferase (sialyltransferase 8E): St8sia5.
  Lactosylceramide <=> Lactosylceramide sulfate. 3'-Phosphoadenylyl sulfate + Lactosylceramide <=> Adenosine 3',5'-bisphosphate + Lactosylceramide sulfate (R12960, EC 2.8.2.11). Catalysed by galactosylceramide sulfotransferase: Gal3st1.
  Lactosylceramide sulfate <=> Gangliotriaosylceramide-II3 sulfate. UDP-N-acetyl-D-galactosamine + Lactosylceramide sulfate <=> UDP + Gangliotriaosylceramide-II3 sulfate (R12962, EC 2.4.1.92). Catalysed by (N-Acetylneuraminyl)-galactosylglucosylceramide N-acetylgalactosaminyltransferase: B4galnt1.
  Lactosylceramide sulfate <=> Gangliotriaosylceramide-II3 sulfate. Gangliotriaosylceramide-II3 sulfate + H2O <=> Lactosylceramide sulfate + N-Acetyl-D-galactosamine (R12963, EC 3.2.1.52). Catalysed by hexosaminidase: Hexa, Hexb.
  Lactosylceramide <=> Lactosylceramide sulfate. Lactosylceramide sulfate + H2O <=> Lactosylceramide + Sulfate (R12961, EC 3.1.6.8). Catalysed by arylsulfatase A: Arsa.
  Glutathione <=> Cys-Gly. Glutathione + H2O <=> Cys-Gly + L-Glutamate (R00494, EC 3.4.19.13). Catalysed by gamma-glutamyltranspeptidase / glutathione hydrolase: Ggt6 (109686249), Ggt7 (109695330); gamma-glutamyltranspeptidase / glutathione hydrolase / leukotriene-C4 hydrolase: Ggt1 (109690511), Ggt5 (109690512).
  Cys-Gly <=> Glycine + L-Cysteine. Cys-Gly + H2O <=> L-Cysteine + Glycine (R00899, EC 3.4.11.1, 3.4.11.2). Catalysed by aminopeptidase N: Anpep (109697521); cytosol aminopeptidase: Lap3 (109690681).
  Glutathione <=> (5-L-Glutamyl)-L-amino acid. Glutathione + L-Amino acid <=> Cys-Gly + (5-L-Glutamyl)-L-amino acid (R01262, EC 2.3.2.2). Catalysed by gamma-glutamyltranspeptidase / glutathione hydrolase: Ggt6, Ggt7; gamma-glutamyltranspeptidase / glutathione hydrolase / leukotriene-C4 hydrolase: Ggt1, Ggt5.
  (5-L-Glutamyl)-L-amino acid <=> 5-Oxoproline. (5-L-Glutamyl)-L-amino acid <=> 5-Oxoproline + L-Amino acid (R03749, EC 4.3.2.9). Catalysed by gamma-glutamylcyclotransferase: Ggct.
  Glutathione <=> R-S-Glutathione. RX + Glutathione <=> Halide + R-S-Glutathione (R03522, EC 2.5.1.18). Catalysed by glutathione S-transferase: Gstt4 (109678317), 109678318, 109685104, 109688834, 109688840, Mgst2 (109691463), Mgst3 (109693623), Gstm3 (109694800), 109694807, 109694808, 109694809, 109695346, 109695349, 109695350, 109696839, 109696840, 109696841, 109696843, 109696844, 109697299, Gsto2 (109697300), Mgst1 (109697782), 109699627, 109699630, 109699631; glutathione S-transferase kappa 1: Gstk1 (109697481); glutathione S-transferase P: Gstp1 (109692070); glutathione transferase: Lancl1 (109699652).
  R-S-Glutathione <=> R-S-Cysteinylglycine. R-S-Glutathione + H2O <=> R-S-Cysteinylglycine + L-Glutamate (R03916, EC 2.3.2.2). Catalysed by gamma-glutamyltranspeptidase / glutathione hydrolase: Ggt6, Ggt7; gamma-glutamyltranspeptidase / glutathione hydrolase / leukotriene-C4 hydrolase: Ggt1, Ggt5.
  R-S-Cysteinylglycine <=> S-Substituted L-cysteine. R-S-Cysteinylglycine + H2O <=> S-Substituted L-cysteine + Glycine (R04951, EC 3.4.11.1, 3.4.11.2). Catalysed by aminopeptidase N: Anpep; cytosol aminopeptidase: Lap3.
  S-Substituted L-cysteine <=> S-Substituted N-acetyl-L-cysteine. Acetyl-CoA + S-Substituted L-cysteine <=> CoA + S-Substituted N-acetyl-L-cysteine (R04950, EC 2.3.1.80). Catalysed by N-acetyltransferase 8: 109679392, 109679393, 109692614, 109699979, 109702888, 109702890, Nat8 (109702891).
  Glutathione disulfide <=> Glutathione. 2 Glutathione + NADP+ <=> Glutathione disulfide + NADPH + H+ (R00115, EC 1.8.1.7). Catalysed by glutathione reductase (NADPH): Gsr (109692166).
  Glutathione <=> 5-Oxoproline + Cys-Gly. Glutathione <=> Cys-Gly + 5-Oxoproline (R11861, EC 4.3.2.7). Catalysed by glutathione-specific gamma-glutamylcyclotransferase: Chac2 (109689636), Chac1 (109694226).
  Glutathione disulfide <=> Glutathione. Hydrogen peroxide + 2 Glutathione <=> Glutathione disulfide + 2 H2O (R00274, EC 1.11.1.9). Catalysed by glutathione peroxidase: 109689527, Gpx7 (109689528), Gpx2 (109691134), Gpx3 (109694344), Gpx6 (109694839), Gpx5 (109694840), Gpx1 (109697843).
  Glutathione disulfide <=> Glutathione. Insulin + 2 Glutathione <=> Reduced insulin + Glutathione disulfide (R02824, EC 1.8.4.2). Catalysed by protein-disulfide reductase (glutathione): Txndc12 (109698160).
  Glutathione disulfide <=> Glutathione. Lipid hydroperoxide + 2 Glutathione <=> Lipid + Glutathione disulfide + 2 H2O (R03167, EC 1.11.1.12). Catalysed by phospholipid-hydroperoxide glutathione peroxidase: Gpx4 (109681876).
  Glutathione disulfide <=> Glutathione. Protein dithiol + Glutathione disulfide <=> Protein disulfide + 2 Glutathione (R03915, EC 1.8.4.2). Catalysed by protein-disulfide reductase (glutathione): Txndc12.
  Glutathione disulfide <=> Glutathione. 2 Glutathione + ROOH <=> Glutathione disulfide + H2O + ROH (R12578, EC 1.11.1.27). Catalysed by peroxiredoxin 6: Prdx6.
  Lc4Cer <=> 3'-isoLM1. CMP-N-acetylneuraminate + Lc4Cer <=> CMP + 3'-isoLM1 (R06153, EC 2.4.3.6). Catalysed by N-acetyllactosaminide alpha-2,3-sialyltransferase (sialyltransferase 6): St3gal3 (109681564); beta-galactoside alpha-2,3-sialyltransferase (sialyltransferase 4C): St3gal4 (109698465).
  Lc4Cer <=> IV2Fuc-Lc4Cer. GDP-L-fucose + Lc4Cer <=> GDP + IV2Fuc-Lc4Cer (R06156, EC 2.4.1.69). Catalysed by galactoside 2-L-fucosyltransferase 1/2: Fut2 (109682667), Fut1 (109682669), 109682676.
  IV2Fuc-Lc4Cer <=> Type IB glycolipid. UDP-D-galactose + IV2Fuc-Lc4Cer <=> UDP + Type IB glycolipid (R06168, EC 2.4.1.37). Catalysed by histo-blood group ABO system transferase: Abo (109683353), Abo (109696117).
  Lc4Cer <=> (Gal)3 (Glc)1 (GlcNAc)1 (Cer)1. UDP-D-galactose + Lc4Cer <=> UDP + G00038 (R06169, EC 2.4.1.87). Catalysed by N-acetyllactosaminide 3-alpha-galactosyltransferase: Ggta1 (109692479).
  (Gal)3 (Glc)1 (GlcNAc)1 (Cer)1 <=> Type IB glycolipid. GDP-L-fucose + G00038 <=> GDP + Type IB glycolipid (R06170, EC 2.4.1.69). Catalysed by galactoside 2-L-fucosyltransferase 1/2: Fut2, Fut1, 109682676.
  Paragloboside <=> nLc5Cer. UDP-N-acetyl-D-glucosamine + Paragloboside <=> UDP + nLc5Cer (R05975, EC 2.4.1.149). Catalysed by N-acetyllactosaminide beta-1,3-N-acetylglucosaminyltransferase: B3gnt2 (109698721); beta-1,3-N-acetylglucosaminyltransferase 3: B3gnt3 (109698339); beta-1,3-N-acetylglucosaminyltransferase 4: B3gnt4 (109684612).
  nLc5Cer <=> nLc6Cer. UDP-D-galactose + nLc5Cer <=> UDP + nLc6Cer (R06033, EC 2.4.1.-). Catalysed by beta-1,4-galactosyltransferase 1: B4galt1; beta-1,4-galactosyltransferase 3: 109689965, B4galt3; beta-1,4-galactosyltransferase 4: B4galt4.
  nLc6Cer <=> (Gal)3 (Glc)1 (GlcNAc)3 (Cer)1. UDP-N-acetyl-D-glucosamine + nLc6Cer <=> UDP + G00077 (R06189, EC 2.4.1.150). Catalysed by N-acetyllactosaminide beta-1,6-N-acetylglucosaminyltransferase: Gcnt2 (109700881), 109700883.
  Paragloboside <=> IV3Gala-nLc4-Cer. UDP-D-galactose + Paragloboside <=> UDP + IV3Gala-nLc4-Cer (R05978, EC 2.4.1.87). Catalysed by N-acetyllactosaminide 3-alpha-galactosyltransferase: Ggta1.
  IV3Gala-nLc4-Cer <=> Type II B antigen. GDP-L-fucose + IV3Gala-nLc4-Cer <=> GDP + Type II B antigen (R06027, EC 2.4.1.-). Catalysed by galactoside 2-L-fucosyltransferase 1/2: Fut2, Fut1, 109682676.
  Paragloboside <=> IV2Fuc-nLc4Cer. GDP-L-fucose + Paragloboside <=> GDP + IV2Fuc-nLc4Cer (R06024, EC 2.4.1.69). Catalysed by galactoside 2-L-fucosyltransferase 1/2: Fut2, Fut1, 109682676.
  IV2Fuc-nLc4Cer <=> Type II B antigen. UDP-D-galactose + IV2Fuc-nLc4Cer <=> UDP + Type II B antigen (R06029, EC 2.4.1.37). Catalysed by histo-blood group ABO system transferase: Abo.
  IV2Fuc-nLc4Cer <=> III3,IV2Fuc-nLc4Cer. GDP-L-fucose + IV2Fuc-nLc4Cer <=> GDP + III3,IV2Fuc-nLc4Cer (R06095, EC 2.4.1.152, 2.4.1.-). Catalysed by 4-galactosyl-N-acetylglucosaminide 3-alpha-L-fucosyltransferase: Fut9 (109692033); galactoside alpha-1,3-fucosyltransferase 4: Fut4 (109691936).
  Paragloboside <=> III3Fuc-nLc4Cer. GDP-L-fucose + Paragloboside <=> GDP + III3Fuc-nLc4Cer (R06025, EC 2.4.1.152, 2.4.1.-). Catalysed by 4-galactosyl-N-acetylglucosaminide 3-alpha-L-fucosyltransferase: Fut9; galactoside alpha-1,3-fucosyltransferase 4: Fut4.
  Paragloboside <=> IV4Gala-nLc4-Cer. UDP-D-galactose + Paragloboside <=> UDP + IV4Gala-nLc4-Cer (R11375, EC 2.4.1.228). Catalysed by lactosylceramide 4-alpha-galactosyltransferase: A4galt.
  Paragloboside <=> PX2. UDP-N-acetyl-D-galactosamine + Paragloboside <=> UDP + PX2 (R11378, EC 2.4.1.79). Catalysed by galactosylgalactosylglucosylceramide beta-D-acetylgalactosaminyltransferase: B3galnt1.
  L-Fucose <=> L-Fucono-1,5-lactone. L-Fucose + NAD+ <=> L-Fucono-1,5-lactone + NADH + H+ (R08926, EC 1.1.1.122). Catalysed by D-threo-aldose 1-dehydrogenase: Hsd17b14.
  Dolichyl diphosphate <=> Dolichyl phosphate. Dolichyl diphosphate + H2O <=> Dolichyl phosphate + Orthophosphate (R01004, EC 3.6.1.43). Catalysed by dolichyldiphosphatase: Dolpp1 (109693450).
  Peptide <=> L-Proline. Peptide + H2O <=> L-Proline + Peptide (R00135, EC 3.4.11.5). Catalysed by cytosol aminopeptidase: Lap3.
  Pyridoxal <=> Pyridoxal phosphate. Pyridoxal phosphate + H2O <=> Pyridoxal + Orthophosphate (R00173, EC 3.1.3.74). Catalysed by pyridoxal phosphatase: Pdxp; pyridoxal phosphate phosphatase PHOSPHO2: Phospho2.
  P1,P3-Bis(5'-adenosyl) triphosphate <=> ADP. P1,P3-Bis(5'-adenosyl) triphosphate + H2O <=> ADP + AMP (R00187, EC 3.6.1.29). Catalysed by bis(5'-adenosyl)-triphosphatase: Fhit (109682010); ectonucleotide pyrophosphatase/phosphodiesterase family member 4: Enpp4 (109700331).
  4-Hydroxy-2-oxoglutarate <=> Glyoxylate. 4-Hydroxy-2-oxoglutarate <=> Pyruvate + Glyoxylate (R00470, EC 4.1.3.16). Catalysed by 4-hydroxy-2-oxoglutarate aldolase: Hoga1.
  L-Asparagine <=> L-Aspartate. L-Asparagine + H2O <=> L-Aspartate + Ammonia (R00485, EC 3.5.1.1). Catalysed by L-asparaginase / beta-aspartyl-peptidase: Asrgl1 (109696240).
  L-Asparagine <=> L-Aspartate. ATP + L-Aspartate + L-Glutamine + H2O <=> AMP + Diphosphate + L-Asparagine + L-Glutamate (R00578, EC 6.3.5.4). Catalysed by asparagine synthase (glutamine-hydrolysing): Asns (109679898).
  ITP <=> IDP. ITP + H2O <=> IDP + Orthophosphate (R00719, EC 3.6.1.5). Catalysed by apyrase: Entpd8, Entpd1, Entpd3.
  IDP <=> IMP. IDP + H2O <=> IMP + Orthophosphate (R00961, EC 3.6.1.5, 3.6.1.6, 3.6.1.64). Catalysed by apyrase: Entpd8, Entpd1, Entpd3; ectonucleoside triphosphate diphosphohydrolase 5/6: Entpd5, Entpd6; soluble calcium-activated nucleotidase 1: Cant1; ectonucleoside triphosphate diphosphohydrolase 4: 109689699, Entpd4; U8 snoRNA-decapping enzyme: Nudt16 (109700639).
  ITP <=> IMP. ITP + H2O <=> IMP + Diphosphate (R00720, EC 3.6.1.66). Catalysed by XTP/dITP diphosphohydrolase: Itpa, 109693595.
  ITP <=> IDP. ATP + IDP <=> ADP + ITP (R00722, EC 2.7.4.6). Catalysed by nucleoside-diphosphate kinase: Nme3, 109694172, Nme1, Nme4, Nme6; adenylate/nucleoside-diphosphate kinase: Ak9.
  Ethanol <=> Acetaldehyde. Ethanol + NADP+ <=> Acetaldehyde + NADPH + H+ (R00746, EC 1.1.1.2). Catalysed by alcohol dehydrogenase (NADP+): Akr1a1.
  Ethanol <=> Acetaldehyde. Ethanol + NAD+ <=> Acetaldehyde + NADH + H+ (R00754, EC 1.1.1.1). Catalysed by S-(hydroxymethyl)glutathione dehydrogenase / alcohol dehydrogenase: Adh5; alcohol dehydrogenase 1/7: 109676944, 109677106, 109695325, Adh1c, Adh7; alcohol dehydrogenase 4: Adh4.
  D-Sorbitol <=> D-Fructose. D-Sorbitol + NAD+ <=> D-Fructose + NADH + H+ (R00875, EC 1.1.1.14). Catalysed by L-iditol 2-dehydrogenase: Sord.
  beta-Alanyl-L-arginine <=> beta-Alanine. ATP + L-Arginine + beta-Alanine <=> ADP + Orthophosphate + beta-Alanyl-L-arginine (R00912, EC 6.3.2.11). Catalysed by carnosine synthase: Carns1.
  P1,P4-Bis(5'-uridyl) tetraphosphate <=> UTP. P1,P4-Bis(5'-uridyl) tetraphosphate + H2O <=> UTP + UMP (R00969, EC 3.6.1.17). Catalysed by bis(5'-nucleosidyl)-tetraphosphatase: Nudt2.
